Drug metabolism - other enzymes in Clostridium botulinum CDC_1436
Subsystem of 1408283.5 (emmamglass/PATHGENN), a genome-scale metabolic model of Clostridium botulinum CDC_1436. It holds 9 reactions and 17 genes.
The model file names no subsystems; reactions are grouped by the subsystem or pathway that their identifiers have in BiGG, VMH, KEGG or MetaCyc, so a group may be only a fragment of its pathway.
Identifiers like cbi:CLJ_B3346 are KEGG genes, often of other species, which seem to stand in for this genome's matching genes.

- PRPP + 6-Methylmercaptopurine <=> 6-Methylthioinosine-5'-monophosphate + PPi + H+ in the cytosol. 6-Methylthiopurine 5'-Monophosphate Ribonucleotide:Diphosphate Phospho-D-Ribosyltransferase (EC 2.4.2.8), encoded by cbi:CLJ_B3346 or cbl:CLK_2990.
- Mercaptopurine + PRPP <=> 6-Thioinosine 5'-monophosphate + PPi + H+ in the cytosol. 6-Thioinosine 5'-Monophosphate:Diphosphate Phospho-D-Ribosyltransferase (EC 2.4.2.8), encoded by cbi:CLJ_B3346 or cbl:CLK_2990.
- H2O + NAD + 6-Thioinosine 5'-monophosphate <=> 6-Thioxanthine 5'-monophosphate + NADH + H+ in the cytosol. 6-thioinosine 5'-monophosphate:NAD+ oxidoreductase (EC 1.1.1.205), encoded by saf:SULAZ_0484 or cbi:CLJ_B3576 or pth:PTH_0801 or nid:NPIRD3C_0486 or mka:MK1600 or chry:CEY12_12460.
- L-Glutamine + 6-Thioxanthine 5'-monophosphate + H2O + ATP <=> 6-Thioguanosine monophosphate + PPi + AMP + L-Glutamate + 3 H+ in the cytosol. 6-Thioxanthine 5'-Monophosphate:L-Glutamine Amido-Ligase (Amp-Forming) (EC 6.3.5.2), encoded by lsz:JCM16776_0247 or cbi:CLJ_B3575.
- Thioguanine + PRPP <=> PPi + H+ + 6-Thioguanosine monophosphate in the cytosol. 6-Thioguanosine Monophosphate:Diphosphate Phospho-D-Ribosyltransferase (EC 2.4.2.8), encoded by cbi:CLJ_B3346 or cbl:CLK_2990.
- 5'-Deoxy-5-fluorocytidine + H2O + H+ <=> Doxifluridine + NH3 in the cytosol. 5'-deoxy-5-fluorocytidine aminohydrolase (EC 3.5.4.5), encoded by cbo:CBO2947 or cbi:CLJ_B0303 or cbi:CLJ_B3660.
- 5-Fluorouridine + ATP <=> 5-Fluorouridine monophosphate + ADP + H+ in the cytosol. ATP:5-fluorouridine 5'-phosphotransferase (EC 2.7.1.48), encoded by cbi:CLJ_B2784 or cbi:CLJ_B0243.
- Floxuridine + ATP <=> 5-Fluorodeoxyuridine monophosphate + ADP + H+ in the cytosol. ATP:5-fluorodeoxyuridine 5'-phosphotransferase (EC 2.7.1.21), encoded by cby:CLM_0179.
- 5-Fluorodihydrouracil + H2O <=> 2-Fluoro-3-ureidopropionic acid + H+ in the cytosol. 5,6-dihydro-5-fluorouracil amidohydrolase (EC 3.5.2.2), encoded by cbi:CLJ_B3140.

Genes: lsz:JCM16776_0247, cbi:CLJ_B3575, cbi:CLJ_B3346, cbl:CLK_2990, cbo:CBO2947, cbi:CLJ_B0303, cbi:CLJ_B3660, saf:SULAZ_0484, cbi:CLJ_B3576, pth:PTH_0801, nid:NPIRD3C_0486, mka:MK1600, chry:CEY12_12460, cbi:CLJ_B2784, cbi:CLJ_B0243, cby:CLM_0179, cbi:CLJ_B3140